One subsystem of Genome-scale model of Yarrowia lipolytica W29 (yhong075-sketch/iyali26_gem), a genome-scale metabolic model of Yarrowia lipolytica: 5 reactions.

- 2-oxoglutarate + 5-aminopentanoate <=> L-glutamate + 5-Oxopentanoate in the cytoplasm. 5-aminopentanoate:2-oxoglutarate aminotransferase (EC 2.6.1.48), no gene assigned. Rhea 10212, 10213; KEGG R02274; MetaNetX MNXR95904.
- H2O + Gly-Asp => L-aspartate + L-glycine in the vacuole. cytosol nonspecific dipeptidase, no gene assigned.
- H2O + Ala-Gly => L-glycine + L-alanine in the vacuole. cytosol nonspecific dipeptidase, no gene assigned.
- H+_p+1 [cytoplasm] + Gly-Pro [cytoplasm] <=> H+_p+1 [vacuole] + Gly-Pro [vacuole]. Gly-Pro transport via proton antiport, no gene assigned. MetaNetX MNXR02.
- H2O + Gly-Pro => L-glycine + L-proline in the vacuole. cytosol nonspecific dipeptidase, no gene assigned.

Subsystem: Amino acid metabolism